Glycerophospholipid metabolism in an organism or community that the file does not name
Subsystem of bin25.mdl (vicru93/Community-scale-metabolic-modelling-in-AD), a genome-scale metabolic model of an organism or community that the file does not name. It holds 28 reactions and 14 genes.
The model file names no subsystems; reactions are grouped by the subsystem or pathway that their identifiers have in BiGG, VMH, KEGG or MetaCyc, so a group may be only a fragment of its pathway.

- CTP + 1,2-ditetradec-7-enoyl-sn-glycerol 3-phosphate → PPi + H+ + CDP-1,2-ditetradec-7-enoylglycerol in the cytosol. CDP-diacylglycerol synthetase (n-C14:1) (EC 2.7.7.41), encoded by bin25_IDBA_re-assembly_contigs.fa_assembly.RAST.CDS.1195_mRNA and bin25_IDBA_re-assembly_contigs.fa_assembly.RAST.CDS.1195.
- Glycerol-3-phosphate + CDP-1,2-ditetradec-7-enoylglycerol ⇌ CMP + Phosphatidylglycerophosphate ditetradec-7-enoyl in the cytosol. Phosphatidylglycerol synthase (n-C14:1) (EC 2.7.8.5), encoded by bin25_IDBA_re-assembly_contigs.fa_assembly.RAST.CDS.1950 and bin25_IDBA_re-assembly_contigs.fa_assembly.RAST.CDS.1950_mRNA.
- H2O + Glycerophosphoglycerol → H+ + Glycerol-3-phosphate + Glycerol in the cytosol. Glycerophosphodiester phosphodiesterase (Glycerophosphoglycerol) (EC 3.1.4.46), encoded by bin25_IDBA_re-assembly_contigs.fa_assembly.RAST.CDS.958 and bin25_IDBA_re-assembly_contigs.fa_assembly.RAST.CDS.958_mRNA.
- NADP + Glycerol-3-phosphate ⇌ NADPH + H+ + Glycerone-phosphate in the cytosol. sn-Glycerol-3-phosphate:NADP+ 2-oxidoreductase (EC 1.1.1.94), encoded by bin25_IDBA_re-assembly_contigs.fa_assembly.RAST.CDS.316_mRNA and bin25_IDBA_re-assembly_contigs.fa_assembly.RAST.CDS.807_mRNA and bin25_IDBA_re-assembly_contigs.fa_assembly.RAST.CDS.807 and bin25_IDBA_re-assembly_contigs.fa_assembly.RAST.CDS.316.
- NAD + Glycerol-3-phosphate ⇌ NADH + H+ + Glycerone-phosphate in the cytosol. sn-Glycerol-3-phosphate:NAD+ 2-oxidoreductase (EC 1.1.1.8, 1.1.1.94), encoded by bin25_IDBA_re-assembly_contigs.fa_assembly.RAST.CDS.316_mRNA and bin25_IDBA_re-assembly_contigs.fa_assembly.RAST.CDS.807_mRNA and bin25_IDBA_re-assembly_contigs.fa_assembly.RAST.CDS.807 and bin25_IDBA_re-assembly_contigs.fa_assembly.RAST.CDS.316.
- Glycerol-3-phosphate + CDP-1,2-dihexadecanoylglycerol ⇌ CMP + Phosphatidylglycerophosphate dihexadecanoyl in the cytosol. Phosphatidylglycerol synthase (n-C16:0) (EC 2.7.8.5), encoded by bin25_IDBA_re-assembly_contigs.fa_assembly.RAST.CDS.1950 and bin25_IDBA_re-assembly_contigs.fa_assembly.RAST.CDS.1950_mRNA.
- Glycerol-3-phosphate + CDP-1,2-dioctadec-11-enoylglycerol ⇌ CMP + Phosphatidylglycerophosphate dioctadec-11-enoyl in the cytosol. Phosphatidylglycerol synthase (n-C18:1) (EC 2.7.8.5), encoded by bin25_IDBA_re-assembly_contigs.fa_assembly.RAST.CDS.1950 and bin25_IDBA_re-assembly_contigs.fa_assembly.RAST.CDS.1950_mRNA.
- Glycerol-3-phosphate + Dodecanoyl-ACP → ACP + 1-dodecanoyl-sn-glycerol 3-phosphate in the cytosol. glycerol-3-phosphate acyltransferase (C12:0) (EC 2.3.1.15), encoded by bin25_IDBA_re-assembly_contigs.fa_assembly.RAST.CDS.1626_mRNA and bin25_IDBA_re-assembly_contigs.fa_assembly.RAST.CDS.1361 and bin25_IDBA_re-assembly_contigs.fa_assembly.RAST.CDS.1626 and bin25_IDBA_re-assembly_contigs.fa_assembly.RAST.CDS.1361_mRNA.
- Glycerol-3-phosphate + CDP-1,2-dioctadecanoylglycerol ⇌ CMP + Phosphatidylglycerophosphate dioctadecanoyl in the cytosol. Phosphatidylglycerol synthase (n-C18:0) (EC 2.7.8.5), encoded by bin25_IDBA_re-assembly_contigs.fa_assembly.RAST.CDS.1950 and bin25_IDBA_re-assembly_contigs.fa_assembly.RAST.CDS.1950_mRNA.
- H2O + Phosphatidylglycerophosphate dioctadecanoyl → Phosphate + H+ + Phosphatidylglycerol dioctadecanoyl in the cytosol. phosphatidylglycerol phosphate phosphatase (n-C18:0) (EC 3.1.3.27), no gene assigned.
- H2O + Glycerophosphoserine ⇌ L-Serine + H+ + Glycerol-3-phosphate in the cytosol. Glycerophosphodiester phosphodiesterase (Glycerophosphoserine) (EC 3.1.4.46), encoded by bin25_IDBA_re-assembly_contigs.fa_assembly.RAST.CDS.958 and bin25_IDBA_re-assembly_contigs.fa_assembly.RAST.CDS.958_mRNA.
- L-Serine + CDP-1,2-dioctadecanoylglycerol → CMP + 2 H+ + phosphatidylserine dioctadecanoyl in the cytosol. Phosphatidylserine syntase (n-C18:0) (EC 2.7.8.8), no gene assigned.
- phosphatidylserine dioctadecanoyl + 2 H+ → CO2 + phosphatidylethanolamine dioctadecanoyl in the cytosol. Phosphatidylserine decarboxylase (n-C18:0) (EC 4.1.1.65), no gene assigned.
- 2 H+ + Glycerol-3-phosphate + Tetradecenoyl-ACP → ACP + 1-tetradec-7-enoyl-sn-glycerol 3-phosphate in the cytosol. glycerol-3-phosphate acyltransferase (C14:1) (EC 2.3.1.15), encoded by bin25_IDBA_re-assembly_contigs.fa_assembly.RAST.CDS.1626_mRNA and bin25_IDBA_re-assembly_contigs.fa_assembly.RAST.CDS.1361 and bin25_IDBA_re-assembly_contigs.fa_assembly.RAST.CDS.1626 and bin25_IDBA_re-assembly_contigs.fa_assembly.RAST.CDS.1361_mRNA.
- Glycerol-3-phosphate + CDP-1,2-ditetradecanoylglycerol ⇌ CMP + Phosphatidylglycerophosphate ditetradecanoyl in the cytosol. Phosphatidylglycerol synthase (n-C14:0) (EC 2.7.8.5), encoded by bin25_IDBA_re-assembly_contigs.fa_assembly.RAST.CDS.1950 and bin25_IDBA_re-assembly_contigs.fa_assembly.RAST.CDS.1950_mRNA.
- 2 H+ + Glycerol-3-phosphate + Palmitoyl-ACP → ACP + 1-hexadecanoyl-sn-glycerol 3-phosphate in the cytosol. glycerol-3-phosphate acyltransferase (C16:0) (EC 2.3.1.15), encoded by bin25_IDBA_re-assembly_contigs.fa_assembly.RAST.CDS.1626_mRNA and bin25_IDBA_re-assembly_contigs.fa_assembly.RAST.CDS.1361 and bin25_IDBA_re-assembly_contigs.fa_assembly.RAST.CDS.1626 and bin25_IDBA_re-assembly_contigs.fa_assembly.RAST.CDS.1361_mRNA.
- Glycerol-3-phosphate + CDP-1,2-didodecanoylglycerol ⇌ CMP + Phosphatidylglycerophosphate didodecanoyl in the cytosol. Phosphatidylglycerol synthase (n-C12:0) (EC 2.7.8.5), encoded by bin25_IDBA_re-assembly_contigs.fa_assembly.RAST.CDS.1950 and bin25_IDBA_re-assembly_contigs.fa_assembly.RAST.CDS.1950_mRNA.
- Glycerol-3-phosphate + CDP-1,2-dihexadec-9-enoylglycerol ⇌ CMP + Phosphatidylglycerophosphate dihexadec-9-enoyl in the cytosol. Phosphatidylglycerol synthase (n-C16:1) (EC 2.7.8.5), encoded by bin25_IDBA_re-assembly_contigs.fa_assembly.RAST.CDS.1950 and bin25_IDBA_re-assembly_contigs.fa_assembly.RAST.CDS.1950_mRNA.
- Octadecanoyl-ACP + H+ + Glycerol-3-phosphate → 1-octadecanoyl-sn-glycerol 3-phosphate + ACP in the cytosol. glycerol-3-phosphate acyltransferase (C18:0) (EC 2.3.1.15), no gene assigned.
- 2 H+ + Octadecanoyl-ACP + 1-octadecanoyl-sn-glycerol 3-phosphate → ACP + 1,2-dioctadecanoyl-sn-glycerol 3-phosphate in the cytosol. 1-octadecanoyl-sn-glycerol 3-phosphate O-acyltransferase (n-C18:0) (EC 2.3.1.51), no gene assigned.
- CTP + 1,2-dioctadecanoyl-sn-glycerol 3-phosphate → PPi + H+ + CDP-1,2-dioctadecanoylglycerol in the cytosol. CDP-diacylglycerol synthetase (n-C18:0) (EC 2.7.7.41), encoded by bin25_IDBA_re-assembly_contigs.fa_assembly.RAST.CDS.1195_mRNA and bin25_IDBA_re-assembly_contigs.fa_assembly.RAST.CDS.1195.
- H2O + Glycerophosphocholine → H+ + Glycerol-3-phosphate + Choline in the cytosol. sn-Glycero-3-phosphocholine glycerophosphohydrolase (EC 3.1.4.46, 3.1.4.2), encoded by bin25_IDBA_re-assembly_contigs.fa_assembly.RAST.CDS.958 and bin25_IDBA_re-assembly_contigs.fa_assembly.RAST.CDS.958_mRNA.
- CTP + 1,2-didodecanoyl-sn-glycerol 3-phosphate → PPi + H+ + CDP-1,2-didodecanoylglycerol in the cytosol. CDP-diacylglycerol synthetase (n-C12:0) (EC 2.7.7.41), encoded by bin25_IDBA_re-assembly_contigs.fa_assembly.RAST.CDS.1195_mRNA and bin25_IDBA_re-assembly_contigs.fa_assembly.RAST.CDS.1195.
- CTP + 1,2-dihexadec-9-enoyl-sn-glycerol 3-phosphate → PPi + H+ + CDP-1,2-dihexadec-9-enoylglycerol in the cytosol. CDP-diacylglycerol synthetase (n-C16:1) (EC 2.7.7.41), encoded by bin25_IDBA_re-assembly_contigs.fa_assembly.RAST.CDS.1195_mRNA and bin25_IDBA_re-assembly_contigs.fa_assembly.RAST.CDS.1195.
- H2O + Glycerophosphoethanolamine → H+ + Glycerol-3-phosphate + Aminoethanol in the cytosol. sn-Glycero-3-phosphoethanolamine glycerophosphohydrolase (EC 3.1.4.46, 3.1.4.2), encoded by bin25_IDBA_re-assembly_contigs.fa_assembly.RAST.CDS.958 and bin25_IDBA_re-assembly_contigs.fa_assembly.RAST.CDS.958_mRNA.
- CTP + 1,2-dioctadec-11-enoyl-sn-glycerol 3-phosphate → PPi + H+ + CDP-1,2-dioctadec-11-enoylglycerol in the cytosol. CDP-diacylglycerol synthetase (n-C18:1) (EC 2.7.7.41), encoded by bin25_IDBA_re-assembly_contigs.fa_assembly.RAST.CDS.1195_mRNA and bin25_IDBA_re-assembly_contigs.fa_assembly.RAST.CDS.1195.
- CTP + 1,2-dihexadecanoyl-sn-glycerol 3-phosphate → PPi + H+ + CDP-1,2-dihexadecanoylglycerol in the cytosol. CDP-diacylglycerol synthetase (n-C16:0) (EC 2.7.7.41), encoded by bin25_IDBA_re-assembly_contigs.fa_assembly.RAST.CDS.1195_mRNA and bin25_IDBA_re-assembly_contigs.fa_assembly.RAST.CDS.1195.
- CTP + 1,2-ditetradecanoyl-sn-glycerol 3-phosphate → PPi + H+ + CDP-1,2-ditetradecanoylglycerol in the cytosol. CDP-diacylglycerol synthetase (n-C14:0) (EC 2.7.7.41), encoded by bin25_IDBA_re-assembly_contigs.fa_assembly.RAST.CDS.1195_mRNA and bin25_IDBA_re-assembly_contigs.fa_assembly.RAST.CDS.1195.